One subsystem of AGORA2 Staphylococcus epidermidis NIHLM015, a genome-scale metabolic model of Staphylococcus epidermidis NIHLM015, version 2.01: 29 reactions and 28 genes.

1. 4-amino-4-deoxychorismate synthase, EC 2.6.1.85
   chorismate + L-glutamine -> 4-amino-4-deoxychorismate + L-glutamate  (cytosol)
   Genes: 979216.3.197_21.peg or 979216.3.198_22.peg

2. 4-aminobenzoate synthase, EC 4.1.3.38
   4-amino-4-deoxychorismate -> 4-Aminobenzoate + H+ + Pyruvate  (cytosol)
   Genes: 979216.3.199.peg

3. dihydropteroate synthase, EC 2.5.1.15
   2-Amino-4-hydroxy-6-hydroxymethyl-7,8-dihydropteridine + 4-Aminobenzoate -> Dihydropteroate + H2O  (cytosol)
   Genes: (HMPREF9978_RS04255 or WP_002490922.1) or WP_002486959.1

4. dihydrofolate synthase, EC 6.3.2.12
   ATP + Dihydropteroate + L-glutamate -> ADP + 7,8-Dihydrofolate + H+ + phosphate  (cytosol)
   Genes: 979216.3.1044_11_19.peg

5. dihydrofolate reductase, EC 1.5.1.3
   7,8-Dihydrofolate + NADP+ <-> Folate + NADPH  (cytosol)
   Genes: HMPREF9978_RS07410

6. Dihydrofolate Reductase, EC 1.5.1.3
   7,8-Dihydrofolate + H+ + NADPH <-> NADP+ + 5,6,7,8-Tetrahydrofolate  (cytosol)
   Genes: 979216.3.833_12.peg

7. 5-Formyltetrahydrofolate:L-glutamate N-formiminotransferase
   5-formyltetrahydrofolate(2-) + L-glutamate <-> H+ + N-Formyl-L-glutamate + 5,6,7,8-Tetrahydrofolate  (cytosol)
   Genes: HMPREF9978_RS08455 or WP_002446256.1

8. TetrahydrofolateL-glutamate gamma-ligase (ADP-forming), EC 6.3.2.17
   ATP + L-glutamate + 5,6,7,8-Tetrahydrofolate -> ADP + H+ + phosphate + Tetrahydrofolyl-[Glu](2)  (cytosol)
   Genes: 979216.3.1044_11_19.peg

9. Formate-Tetrahydrofolate Ligase, EC 6.3.2.17
   ATP + Formate + 5,6,7,8-Tetrahydrofolate -> 10-Formyltetrahydrofolate + ADP + phosphate  (cytosol)
   Genes: HMPREF9978_RS06055 or WP_002491818.1

10. Folylpolyglutamate Synthetase (10Fthf), EC 6.3.2.17
   10-Formyltetrahydrofolate + ATP + 4 L-glutamate -> 10-formyltetrahydrofolate-[Glu](5) + ADP + 3 H2O + H+ + phosphate  (cytosol)
   Genes: HMPREF9978_RS06375 and HMPREF9978_RS06375

11. Methenyltetrahydrofolate Cyclohydrolase, EC 3.5.4.9
   H2O + 5,10-Methenyltetrahydrofolate <-> 10-Formyltetrahydrofolate + H+  (cytosol)
   Genes: (WP_002491818.1 or HMPREF9978_RS06055) or (HMPREF9978_RS09090 and HMPREF9978_RS09090)

12. Glutamate formiminotransferase (EC 2.1.2.5) @ Glutamate formyltransferase
   5-Formiminotetrahydrofolate + L-glutamate <-> N-Formimidoyl-L-glutamate + H+ + 5,6,7,8-Tetrahydrofolate  (cytosol)
   Genes: WP_002446256.1 or HMPREF9978_RS08455

13. Glycine Cleavage System, EC 2.1.2.10
   Glycine + NAD+ + 5,6,7,8-Tetrahydrofolate -> CO2 + 5,10-Methylenetetrahydrofolate + NADH + Ammonium  (cytosol)
   Genes: WP_002475231.1 or HMPREF9978_RS09045

14. methylenetetrahydrofolate reductase NADPH2, EC 1.5.1.20
   5-Methyltetrahydrofolate + NADP+ <-> 2 H+ + 5,10-Methylenetetrahydrofolate + NADPH  (cytosol)
   Genes: HMPREF9978_RS00610

15. Methylenetetrahydrofolate Dehydrogenase (NADP), EC 1.5.1.5
   5,10-Methylenetetrahydrofolate + NADP+ <-> 5,10-Methenyltetrahydrofolate + NADPH  (cytosol)
   Genes: HMPREF9978_RS09090 and HMPREF9978_RS09090

16. aminomethyltransferase
   5-formyltetrahydrofolate(2-) + H+ <-> H2O + 5,10-Methenyltetrahydrofolate  (cytosol)
   Genes: HMPREF9978_RS09045 or WP_002475231.1

17. rxn03005
   N2-Formyl-N1-(5-phospho-D-ribosyl)glycinamide + 2 H+ + 5,6,7,8-Tetrahydrofolate <-> N1-(5-Phospho-D-ribosyl)glycinamide + H2O + 5,10-Methenyltetrahydrofolate  (cytosol)
   Genes: HMPREF9978_RS09045 or WP_002475231.1

18. dihydropteroate synthase, EC 2.5.1.15
   2-Amino-4-hydroxy-6-hydroxymethyl-7,8-dihydropteridine diphosphate + 4-Aminobenzoate -> Dihydropteroate + Diphosphate  (cytosol)
   Genes: 979216.3.1439.peg

19. alkaline phosphatase (Dihydroneopterin), EC 3.1.3.1
   7,8-dihydroneopterin 3-triphosphate(4-) + 3 H2O -> Dihydroneopterin + 2 H+ + 3 phosphate  (cytosol)
   Genes: WP_002490907.1 or WP_002474855.1 or HMPREF9978_RS02055

20. dihydroneopterin aldolase, EC 4.1.2.25
   Dihydroneopterin -> 2-Amino-4-hydroxy-6-hydroxymethyl-7,8-dihydropteridine + glycolaldehyde  (cytosol)
   Genes: 979216.3.1438_7.peg

21. 2-amino-4-hydroxy-6-hydroxymethyldihydropteridine diphosphokinase, EC 2.7.6.3
   2-Amino-4-hydroxy-6-hydroxymethyl-7,8-dihydropteridine + ATP -> 2-Amino-4-hydroxy-6-hydroxymethyl-7,8-dihydropteridine diphosphate + AMP + H+  (cytosol)
   Genes: 979216.3.1437.peg

22. Meso-diaminopimelate D-dehydrogenase, EC 1.4.1.16
   meso-2,6-Diaminoheptanedioate + H2O + NADP+ <-> H+ + L-2-Amino-6-oxopimelate + NADPH + Ammonium  (cytosol)
   Genes: 979216.3.801.peg

23. Dihydroneopterin triphosphate pyrophosphatase, EC 3.6.1.-
   7,8-dihydroneopterin 3-triphosphate(4-) + H2O -> Dihydroneopterin monophosphate + H+ + Diphosphate  (cytosol)

24. Dihydroneopterin monophosphate dephosphorylase, EC 3.6.1.-
   Dihydroneopterin monophosphate + H2O -> Dihydroneopterin + phosphate  (cytosol)

25. 5-Formethyltetrahydrofolate Cyclo-Ligase, EC 6.3.3.2
   5-formyltetrahydrofolate(2-) + ATP -> ADP + 5,10-Methenyltetrahydrofolate + phosphate  (cytosol)
   Genes: HMPREF9978_RS06870 or WP_002446539.1

26. GTP 7, 8-8, 9-Dihydrolase, EC 3.5.4.16
   GTP + H2O -> Formamidopyrimidine nucleoside triphosphate  (cytosol)
   Genes: HMPREF9978_RS11200

27. Formamidopyrimidine Nucleoside Triphosphate 7, 8-8, 9-Dihydrolase, EC 3.5.4.16
   Formamidopyrimidine nucleoside triphosphate + H2O -> 2,5-Diaminopyrimidine nucleoside triphosphate + Formate + H+  (cytosol)
   Genes: HMPREF9978_RS11200

28. GTP 7, 8-8, 9-Dihydrolase, EC 3.5.4.16
   2,5-Diaminopyrimidine nucleoside triphosphate -> 2,5-Diamino-6-(5-triphosphoryl-3,4-trihydroxy-2-oxopentyl)- amino-4-oxopyrimidine  (cytosol)
   Genes: HMPREF9978_RS11200

29. 2-Amino-4-Hydroxy-6- (Erythro-1, 2, 3-Trihydroxypropyl) Dihydropteridine Triphosphate 7, 8-8, 9-Dihydrolase, EC 3.5.4.16
   7,8-dihydroneopterin 3-triphosphate(4-) + H2O -> 2,5-Diamino-6-(5-triphosphoryl-3,4-trihydroxy-2-oxopentyl)- amino-4-oxopyrimidine  (cytosol)
   Genes: HMPREF9978_RS11200

Subsystem: Folate metabolism